Pathway: Biosynthesis of secondary metabolites - Helicobacter pylori BM012A (part 1 of 2)
KEGG pathway heb01110
Organism: Helicobacter pylori BM012A (Prokaryotes > Bacteria > Campylobacterota > Helicobacter)
Derived from the reference map by orthology, which does not show that the pathway is active here.
Class: Pathway map

[Heme biosynthesis, plants and bacteria, glutamate => heme (module M00121, complete in this genome)]
1) L-Glutamate <=> L-Glutamyl-tRNA(Glu). tRNA(Glu) + L-Glutamate + ATP <=> L-Glutamyl-tRNA(Glu) + Diphosphate + AMP (R05578, EC 6.1.1.17). Catalysed by glutamyl-tRNA synthetase: U063_0947, U063_1196.
2) L-Glutamyl-tRNA(Glu) <=> (S)-4-Amino-5-oxopentanoate. L-Glutamyl-tRNA(Glu) + NADPH + H+ <=> (S)-4-Amino-5-oxopentanoate + tRNA(Glu) + NADP+ (R04109, EC 1.2.1.70). Catalysed by glutamyl-tRNA reductase: U063_0581.
3) (S)-4-Amino-5-oxopentanoate <=> 5-Aminolevulinate. 5-Aminolevulinate <=> (S)-4-Amino-5-oxopentanoate (R02272, EC 5.4.3.8). Catalysed by glutamate-1-semialdehyde 2,1-aminomutase: U063_0646.
4) 5-Aminolevulinate <=> Porphobilinogen. 2 5-Aminolevulinate <=> Porphobilinogen + 2 H2O (R00036, EC 4.2.1.24). Catalysed by porphobilinogen synthase: U063_0502.
5) Porphobilinogen <=> Hydroxymethylbilane. 4 Porphobilinogen + H2O <=> Hydroxymethylbilane + 4 Ammonia (R00084, EC 2.5.1.61). Catalysed by hydroxymethylbilane synthase: U063_0579.
6) Hydroxymethylbilane <=> Uroporphyrinogen III. Hydroxymethylbilane <=> Uroporphyrinogen III + H2O (R03165, EC 4.2.1.75). Catalysed by uroporphyrinogen-III synthase: U063_0123.
7) Uroporphyrinogen III <=> Coproporphyrinogen III. Uroporphyrinogen III <=> Coproporphyrinogen III + 4 CO2 (R03197, EC 4.1.1.37). Catalysed by uroporphyrinogen decarboxylase: U063_0910.
8) Coproporphyrinogen III <=> Protoporphyrinogen IX. Coproporphyrinogen III + 2 S-Adenosyl-L-methionine <=> Protoporphyrinogen IX + 2 CO2 + 2 L-Methionine + 2 5'-Deoxyadenosine (R06895, EC 1.3.98.3). Catalysed by oxygen-independent coproporphyrinogen III oxidase: U063_0969.
9) Protoporphyrinogen IX => Protoporphyrin. Protoporphyrinogen IX + 3 Acceptor <=> Protoporphyrin + 3 Reduced acceptor (R12605, EC 1.3.99.-). Catalysed by protoporphyrinogen IX oxidase: U063_1506.
10) Protoporphyrin <=> Heme. Protoporphyrin + Fe2+ <=> Heme + 2 H+ (R00310, EC 4.98.1.1). Catalysed by protoporphyrin/coproporphyrin ferrochelatase: U063_1390.

[Shikimate pathway, phosphoenolpyruvate + erythrose-4P => chorismate (module M00022, complete in this genome)]
1) Phosphoenolpyruvate + D-Erythrose 4-phosphate <=> 2-Dehydro-3-deoxy-D-arabino-heptonate 7-phosphate. Phosphoenolpyruvate + D-Erythrose 4-phosphate + H2O <=> 2-Dehydro-3-deoxy-D-arabino-heptonate 7-phosphate + Orthophosphate (R01826, EC 2.5.1.54). Catalysed by 3-deoxy-7-phosphoheptulonate synthase: U063_0473.
2) 2-Dehydro-3-deoxy-D-arabino-heptonate 7-phosphate <=> 3-Dehydroquinate. 2-Dehydro-3-deoxy-D-arabino-heptonate 7-phosphate <=> 3-Dehydroquinate + Orthophosphate (R03083, EC 4.2.3.4). Catalysed by 3-dehydroquinate synthase: U063_0623.
3) 3-Dehydroquinate <=> 3-Dehydroshikimate. 3-Dehydroquinate <=> 3-Dehydroshikimate + H2O (R03084, EC 4.2.1.10). Catalysed by 3-dehydroquinate dehydratase II: U063_1242.
4) 3-Dehydroshikimate <=> Shikimate. Shikimate + NADP+ <=> 3-Dehydroshikimate + NADPH + H+ (R02413, EC 1.1.1.25). Catalysed by shikimate dehydrogenase: U063_0357.
5) Shikimate <=> Shikimate 3-phosphate. ATP + Shikimate <=> ADP + Shikimate 3-phosphate (R02412, EC 2.7.1.71). Catalysed by shikimate kinase: U063_0496.
6) Shikimate 3-phosphate <=> 5-O-(1-Carboxyvinyl)-3-phosphoshikimate. Phosphoenolpyruvate + Shikimate 3-phosphate <=> Orthophosphate + 5-O-(1-Carboxyvinyl)-3-phosphoshikimate (R03460, EC 2.5.1.19). Catalysed by 3-phosphoshikimate 1-carboxyvinyltransferase: U063_1365.
7) 5-O-(1-Carboxyvinyl)-3-phosphoshikimate <=> Chorismate. 5-O-(1-Carboxyvinyl)-3-phosphoshikimate <=> Chorismate + Orthophosphate (R01714, EC 4.2.3.5). Catalysed by chorismate synthase: U063_0967.

[Tryptophan biosynthesis, chorismate => tryptophan (module M00023, complete in this genome)]
1) Chorismate <=> Anthranilate. Chorismate + Ammonia <=> Anthranilate + Pyruvate + H2O (R00985, EC 4.1.3.27). Catalysed by anthranilate synthase component I: U063_0324; anthranilate synthase component II: U063_0325. Alternatively: Chorismate + L-Glutamine <=> Anthranilate + Pyruvate + L-Glutamate (R00986, EC 4.1.3.27). Catalysed by anthranilate synthase component I: U063_0324; anthranilate synthase component II: U063_0325.
2) Anthranilate <=> N-(5-Phospho-D-ribosyl)anthranilate. N-(5-Phospho-D-ribosyl)anthranilate + Diphosphate <=> Anthranilate + 5-Phospho-alpha-D-ribose 1-diphosphate (R01073, EC 2.4.2.18). Catalysed by anthranilate phosphoribosyltransferase: U063_0326.
3) N-(5-Phospho-D-ribosyl)anthranilate <=> 1-(2-Carboxyphenylamino)-1-deoxy-D-ribulose 5-phosphate (R03509, EC 5.3.1.24). Catalysed by indole-3-glycerol phosphate synthase / phosphoribosylanthranilate isomerase: U063_0327.
4) 1-(2-Carboxyphenylamino)-1-deoxy-D-ribulose 5-phosphate <=> Indoleglycerol phosphate. 1-(2-Carboxyphenylamino)-1-deoxy-D-ribulose 5-phosphate <=> Indoleglycerol phosphate + CO2 + H2O (R03508, EC 4.1.1.48). Catalysed by indole-3-glycerol phosphate synthase: U063_0616; indole-3-glycerol phosphate synthase / phosphoribosylanthranilate isomerase: U063_0327.
5) Indoleglycerol phosphate <=> L-Tryptophan. L-Serine + Indoleglycerol phosphate <=> L-Tryptophan + D-Glyceraldehyde 3-phosphate + H2O (R02722, EC 4.2.1.20). Catalysed by tryptophan synthase alpha chain: U063_0329; tryptophan synthase beta chain: U063_0328.

[Threonine biosynthesis, aspartate => homoserine => threonine (module M00018, complete in this genome)]
1) L-Aspartate <=> 4-Phospho-L-aspartate. ATP + L-Aspartate <=> ADP + 4-Phospho-L-aspartate (R00480, EC 2.7.2.4). Catalysed by aspartate kinase: U063_0118.
2) 4-Phospho-L-aspartate <=> L-Aspartate 4-semialdehyde. L-Aspartate 4-semialdehyde + Orthophosphate + NADP+ <=> 4-Phospho-L-aspartate + NADPH + H+ (R02291, EC 1.2.1.11). Catalysed by aspartate-semialdehyde dehydrogenase: U063_0162.
3) L-Aspartate 4-semialdehyde <=> L-Homoserine. L-Homoserine + NAD+ <=> L-Aspartate 4-semialdehyde + NADH + H+ (R01773, EC 1.1.1.3). Catalysed by homoserine dehydrogenase: U063_1126. Alternatively: L-Homoserine + NADP+ <=> L-Aspartate 4-semialdehyde + NADPH + H+ (R01775, EC 1.1.1.3). Catalysed by homoserine dehydrogenase: U063_1126.
4) L-Homoserine <=> O-Phospho-L-homoserine. ATP + L-Homoserine <=> ADP + O-Phospho-L-homoserine (R01771, EC 2.7.1.39). Catalysed by homoserine kinase: U063_1254.
5) O-Phospho-L-homoserine <=> L-Threonine. O-Phospho-L-homoserine + H2O <=> L-Threonine + Orthophosphate (R01466, EC 4.2.3.1). Catalysed by threonine synthase: U063_0441.

[Cysteine biosynthesis, serine => cysteine (module M00021, complete in this genome)]
1) L-Serine <=> O-Acetyl-L-serine. L-Serine + Acetyl-CoA <=> O-Acetyl-L-serine + CoA (R00586, EC 2.3.1.30). Catalysed by serine O-acetyltransferase: U063_0136.
2) O-Acetyl-L-serine + Hydrogen sulfide <=> L-Cysteine. O-Acetyl-L-serine + Hydrogen sulfide <=> L-Cysteine + Acetate (R00897, EC 2.5.1.47). Catalysed by cysteine synthase: U063_0450.

[Riboflavin biosynthesis, plants and bacteria, GTP => riboflavin/FMN/FAD (module M00125, partly present)]
1) GTP <=> 2,5-Diamino-6-(5-phospho-D-ribosylamino)pyrimidin-4(3H)-one. GTP + 4 H2O <=> Formate + 2,5-Diamino-6-(5-phospho-D-ribosylamino)pyrimidin-4(3H)-one + 2 Orthophosphate (R00425, EC 3.5.4.25). Catalysed by GTP cyclohydrolase II: U063_1106; 3,4-dihydroxy 2-butanone 4-phosphate synthase / GTP cyclohydrolase II: U063_1108.
2) 2,5-Diamino-6-(5-phospho-D-ribosylamino)pyrimidin-4(3H)-one <=> 5-Amino-6-(5'-phosphoribosylamino)uracil. 2,5-Diamino-6-(5-phospho-D-ribosylamino)pyrimidin-4(3H)-one + H2O <=> 5-Amino-6-(5'-phosphoribosylamino)uracil + Ammonia (R03459, EC 3.5.4.26). Catalysed by diaminohydroxyphosphoribosylaminopyrimidine deaminase / 5-amino-6-(5-phosphoribosylamino)uracil reductase: U063_1526.
3) 5-Amino-6-(5'-phosphoribosylamino)uracil <=> 5-Amino-6-(5'-phospho-D-ribitylamino)uracil. 5-Amino-6-(5'-phospho-D-ribitylamino)uracil + NADP+ <=> 5-Amino-6-(5'-phosphoribosylamino)uracil + NADPH + H+ (R03458, EC 1.1.1.193). Catalysed by diaminohydroxyphosphoribosylaminopyrimidine deaminase / 5-amino-6-(5-phosphoribosylamino)uracil reductase: U063_1526.
4) 5-Amino-6-(5'-phospho-D-ribitylamino)uracil <=> 5-Amino-6-(1-D-ribitylamino)uracil. Reaction R07280. No gene is listed for this step.
5) New starting compound: D-Ribulose 5-phosphate <=> L-3,4-Dihydroxybutan-2-one 4-phosphate. D-Ribulose 5-phosphate <=> L-3,4-Dihydroxybutan-2-one 4-phosphate + Formate (R07281, EC 4.1.99.12). Catalysed by 3,4-dihydroxy 2-butanone 4-phosphate synthase / GTP cyclohydrolase II: U063_1108.
6) 5-Amino-6-(1-D-ribitylamino)uracil + L-3,4-Dihydroxybutan-2-one 4-phosphate <=> 6,7-Dimethyl-8-(D-ribityl)lumazine. 5-Amino-6-(1-D-ribitylamino)uracil + L-3,4-Dihydroxybutan-2-one 4-phosphate <=> 6,7-Dimethyl-8-(D-ribityl)lumazine + 2 H2O + Orthophosphate (R04457, EC 2.5.1.78). Catalysed by 6,7-dimethyl-8-ribityllumazine synthase: U063_0002.
7) 6,7-Dimethyl-8-(D-ribityl)lumazine <=> Riboflavin. 2 6,7-Dimethyl-8-(D-ribityl)lumazine <=> Riboflavin + 5-Amino-6-(1-D-ribitylamino)uracil (R00066, EC 2.5.1.9). Catalysed by riboflavin synthase: U063_1613.
8) Riboflavin <=> FMN. ATP + Riboflavin <=> ADP + FMN (R00549, EC 2.7.1.26). Catalysed by riboflavin kinase / FMN adenylyltransferase: U063_1291.
9) FMN <=> FAD. ATP + FMN <=> Diphosphate + FAD (R00161, EC 2.7.7.2). Catalysed by riboflavin kinase / FMN adenylyltransferase: U063_1291.

[C5 isoprenoid biosynthesis, non-mevalonate pathway (module M00096, partly present)]
1) D-Glyceraldehyde 3-phosphate + Pyruvate <=> 1-Deoxy-D-xylulose 5-phosphate. Pyruvate + D-Glyceraldehyde 3-phosphate <=> 1-Deoxy-D-xylulose 5-phosphate + CO2 (R05636, EC 2.2.1.7). Catalysed by 1-deoxy-D-xylulose-5-phosphate synthase: U063_1300.
2) 1-Deoxy-D-xylulose 5-phosphate <=> 2-C-Methyl-D-erythritol 4-phosphate. 2-C-Methyl-D-erythritol 4-phosphate + NADP+ <=> 1-Deoxy-D-xylulose 5-phosphate + NADPH + H+ (R05688, EC 1.1.1.267). Catalysed by 1-deoxy-D-xylulose-5-phosphate reductoisomerase: U063_0557.
3) 2-C-Methyl-D-erythritol 4-phosphate <=> 4-(Cytidine 5'-diphospho)-2-C-methyl-D-erythritol. 2-C-Methyl-D-erythritol 4-phosphate + CTP <=> 4-(Cytidine 5'-diphospho)-2-C-methyl-D-erythritol + Diphosphate (R05633, EC 2.7.7.60). Catalysed by 2-C-methyl-D-erythritol 4-phosphate cytidylyltransferase / 2-C-methyl-D-erythritol 2,4-cyclodiphosphate synthase: U063_1224.
4) 4-(Cytidine 5'-diphospho)-2-C-methyl-D-erythritol <=> 2-Phospho-4-(cytidine 5'-diphospho)-2-C-methyl-D-erythritol. 4-(Cytidine 5'-diphospho)-2-C-methyl-D-erythritol + ATP <=> 2-Phospho-4-(cytidine 5'-diphospho)-2-C-methyl-D-erythritol + ADP (R05634, EC 2.7.1.148). Catalysed by 4-diphosphocytidyl-2-C-methyl-D-erythritol kinase: U063_1464.
5) 2-Phospho-4-(cytidine 5'-diphospho)-2-C-methyl-D-erythritol <=> 2-C-Methyl-D-erythritol 2,4-cyclodiphosphate. 2-Phospho-4-(cytidine 5'-diphospho)-2-C-methyl-D-erythritol <=> 2-C-Methyl-D-erythritol 2,4-cyclodiphosphate + CMP (R05637, EC 4.6.1.12). Catalysed by 2-C-methyl-D-erythritol 4-phosphate cytidylyltransferase / 2-C-methyl-D-erythritol 2,4-cyclodiphosphate synthase: U063_1224.
6) 2-C-Methyl-D-erythritol 2,4-cyclodiphosphate <=> 1-Hydroxy-2-methyl-2-butenyl 4-diphosphate. 2-C-Methyl-D-erythritol 2,4-cyclodiphosphate + 2 Reduced ferredoxin <=> 1-Hydroxy-2-methyl-2-butenyl 4-diphosphate + H2O + 2 Oxidized ferredoxin (R08689, EC 1.17.7.1). Catalysed by (E)-4-hydroxy-3-methylbut-2-enyl-diphosphate synthase: U063_0929. Alternatively: 1-Hydroxy-2-methyl-2-butenyl 4-diphosphate + H2O + Oxidized flavodoxin <=> 2-C-Methyl-D-erythritol 2,4-cyclodiphosphate + Reduced flavodoxin (R10859, EC 1.17.7.3). Catalysed by (E)-4-hydroxy-3-methylbut-2-enyl-diphosphate synthase: U063_0929.
7) 1-Hydroxy-2-methyl-2-butenyl 4-diphosphate <=> Isopentenyl diphosphate. 1-Hydroxy-2-methyl-2-butenyl 4-diphosphate + 2 Reduced ferredoxin + 2 H+ <=> Isopentenyl diphosphate + 2 Oxidized ferredoxin + H2O (R05884, EC 1.17.7.4). Catalysed by 4-hydroxy-3-methylbut-2-en-1-yl diphosphate reductase: U063_1366.
8) Isopentenyl diphosphate <=> Dimethylallyl diphosphate. Reaction R01123. No gene is listed for this step.

[Lysine biosynthesis, DAP aminotransferase pathway, aspartate => lysine (module M00527, partly present)]
1) L-Aspartate <=> 4-Phospho-L-aspartate. Reaction R00480 (U063_0118), as in step 1 of module M00018.
2) 4-Phospho-L-aspartate <=> L-Aspartate 4-semialdehyde. Reaction R02291 (U063_0162), as in step 2 of module M00018.
3) L-Aspartate 4-semialdehyde <=> (2S,4S)-4-Hydroxy-2,3,4,5-tetrahydrodipicolinate. L-Aspartate 4-semialdehyde + Pyruvate <=> (2S,4S)-4-Hydroxy-2,3,4,5-tetrahydrodipicolinate + H2O (R10147, EC 4.3.3.7). Catalysed by 4-hydroxy-tetrahydrodipicolinate synthase: U063_1218.
4) (2S,4S)-4-Hydroxy-2,3,4,5-tetrahydrodipicolinate <=> 2,3,4,5-Tetrahydrodipicolinate. 2,3,4,5-Tetrahydrodipicolinate + NAD+ + H2O <=> (2S,4S)-4-Hydroxy-2,3,4,5-tetrahydrodipicolinate + NADH + H+ (R04198, EC 1.17.1.8). Catalysed by 4-hydroxy-tetrahydrodipicolinate reductase: U063_0817. Alternatively: 2,3,4,5-Tetrahydrodipicolinate + NADP+ + H2O <=> (2S,4S)-4-Hydroxy-2,3,4,5-tetrahydrodipicolinate + NADPH + H+ (R04199, EC 1.17.1.8). Catalysed by 4-hydroxy-tetrahydrodipicolinate reductase: U063_0817.
5) 2,3,4,5-Tetrahydrodipicolinate <=> LL-2,6-Diaminoheptanedioate. Reaction R07613. No gene is listed for this step.
6) LL-2,6-Diaminoheptanedioate <=> meso-2,6-Diaminoheptanedioate (R02735, EC 5.1.1.7). Catalysed by diaminopimelate epimerase: U063_0871.
7) meso-2,6-Diaminoheptanedioate <=> L-Lysine. meso-2,6-Diaminoheptanedioate <=> L-Lysine + CO2 (R00451, EC 4.1.1.20). Catalysed by diaminopimelate decarboxylase: U063_0630.

[Valine/isoleucine biosynthesis, pyruvate => valine / 2-oxobutanoate => isoleucine (module M00019, partly present)]
1) Pyruvate <=> (S)-2-Acetolactate. Reaction R00226. No gene is listed for this step.
2) (S)-2-Acetolactate <=> 3-Hydroxy-3-methyl-2-oxobutanoic acid (R05071, EC 1.1.1.86). Catalysed by ketol-acid reductoisomerase: U063_0673.
3) 3-Hydroxy-3-methyl-2-oxobutanoic acid <=> (R)-2,3-Dihydroxy-3-methylbutanoate. (R)-2,3-Dihydroxy-3-methylbutanoate + NADP+ <=> 3-Hydroxy-3-methyl-2-oxobutanoic acid + NADPH + H+ (R04440, EC 1.1.1.86). Catalysed by ketol-acid reductoisomerase: U063_0673.
  Alternative to steps 2-3: (S)-2-Acetolactate => (R)-2,3-Dihydroxy-3-methylbutanoate. (R)-2,3-Dihydroxy-3-methylbutanoate + NADP+ <=> (S)-2-Acetolactate + NADPH + H+ (R04439, EC 1.1.1.86). Catalysed by ketol-acid reductoisomerase: U063_0673.
4) (R)-2,3-Dihydroxy-3-methylbutanoate <=> 3-Methyl-2-oxobutanoic acid. Reaction R04441. No gene is listed for this step.
5) 3-Methyl-2-oxobutanoic acid <=> L-Valine. L-Valine + 2-Oxoglutarate <=> 3-Methyl-2-oxobutanoic acid + L-Glutamate (R01214, EC 2.6.1.42). Catalysed by branched-chain amino acid aminotransferase: U063_1490.
6) New starting compound: 2-Oxobutanoate <=> (S)-2-Aceto-2-hydroxybutanoate. Reaction R08648. No gene is listed for this step.
7) (S)-2-Aceto-2-hydroxybutanoate <=> (R)-3-Hydroxy-3-methyl-2-oxopentanoate (R05069, EC 1.1.1.86). Catalysed by ketol-acid reductoisomerase: U063_0673.
8) (R)-3-Hydroxy-3-methyl-2-oxopentanoate <=> (R)-2,3-Dihydroxy-3-methylpentanoate. (R)-2,3-Dihydroxy-3-methylpentanoate + NADP+ <=> (R)-3-Hydroxy-3-methyl-2-oxopentanoate + NADPH + H+ (R05068, EC 1.1.1.86). Catalysed by ketol-acid reductoisomerase: U063_0673.
9) (R)-2,3-Dihydroxy-3-methylpentanoate <=> (S)-3-Methyl-2-oxopentanoic acid. Reaction R05070. No gene is listed for this step.
10) (S)-3-Methyl-2-oxopentanoic acid <=> L-Isoleucine. L-Isoleucine + 2-Oxoglutarate <=> (S)-3-Methyl-2-oxopentanoic acid + L-Glutamate (R02199, EC 2.6.1.42). Catalysed by branched-chain amino acid aminotransferase: U063_1490.

[Pantothenate biosynthesis, valine/L-aspartate => pantothenate (module M00119, partly present)]
1) L-Valine <=> 3-Methyl-2-oxobutanoic acid. Reaction R01214 (U063_1490), as in step 5 of module M00019.
2) 3-Methyl-2-oxobutanoic acid <=> 2-Dehydropantoate. 5,10-Methylenetetrahydrofolate + 3-Methyl-2-oxobutanoic acid + H2O <=> Tetrahydrofolate + 2-Dehydropantoate (R01226, EC 2.1.2.11). Catalysed by 3-methyl-2-oxobutanoate hydroxymethyltransferase: U063_1262.
3) 2-Dehydropantoate <=> (R)-Pantoate. Reaction R02472. No gene is listed for this step.
4) New starting compound: L-Aspartate <=> beta-Alanine. L-Aspartate <=> beta-Alanine + CO2 (R00489, EC 4.1.1.11). Catalysed by aspartate 1-decarboxylase: U063_0035.
5) (R)-Pantoate + beta-Alanine <=> Pantothenate. ATP + (R)-Pantoate + beta-Alanine <=> AMP + Diphosphate + Pantothenate (R02473, EC 6.3.2.1). Catalysed by pantoate--beta-alanine ligase: U063_0006.

[C10-C20 isoprenoid biosynthesis, bacteria (module M00364, partly present)]
1) Dimethylallyl diphosphate + Isopentenyl diphosphate <=> Geranyl diphosphate. Dimethylallyl diphosphate + Isopentenyl diphosphate <=> Diphosphate + Geranyl diphosphate (R01658, EC 2.5.1.1). Catalysed by farnesyl diphosphate synthase: U063_0747.
2) Geranyl diphosphate + Isopentenyl diphosphate <=> trans,trans-Farnesyl diphosphate. Geranyl diphosphate + Isopentenyl diphosphate <=> Diphosphate + trans,trans-Farnesyl diphosphate (R02003, EC 2.5.1.10). Catalysed by farnesyl diphosphate synthase: U063_0747.
3) trans,trans-Farnesyl diphosphate + Isopentenyl diphosphate <=> Geranylgeranyl diphosphate. Reaction R02061. No gene is listed for this step.

[Further reactions]
  Acetyl-CoA <=> Acetoacetyl-CoA. 2 Acetyl-CoA <=> CoA + Acetoacetyl-CoA (R00238, EC 2.3.1.9). Catalysed by acetyl-CoA C-acetyltransferase: U063_0994.
  trans-Anhydromevalonate 5-phosphate <=> Isopentenyl phosphate. trans-Anhydromevalonate 5-phosphate <=> Isopentenyl phosphate + CO2 (R12895, EC 4.1.1.126). Catalysed by flavin prenyltransferase: U063_1498.
  Glycolate + Oxygen <=> Glyoxylate + Hydrogen peroxide (R00475, EC 1.1.3.15). Catalysed by glycolate dehydrogenase FAD-linked subunit: U063_0816.
  Hydrogen peroxide <=> Oxygen. 2 Hydrogen peroxide <=> Oxygen + 2 H2O (R00009, EC 1.11.1.6). Catalysed by catalase: U063_1178, U063_1188.
  Glycine <=> L-Serine. 5,10-Methylenetetrahydrofolate + Glycine + H2O <=> Tetrahydrofolate + L-Serine (R00945, EC 2.1.2.1). Catalysed by glycine hydroxymethyltransferase: U063_0525.
  Demethylmenaquinol <=> Menaquinol. Demethylmenaquinol + S-Adenosyl-L-methionine <=> Menaquinol + S-Adenosyl-L-homocysteine (R09736, EC 2.1.1.163). Catalysed by demethylmenaquinone methyltransferase / 2-methoxy-6-polyprenyl-1,4-benzoquinol methylase: U063_1505.
  4-Hydroxybenzoate + all-trans-Polyprenyl diphosphate <=> 4-Hydroxy-3-polyprenylbenzoate. all-trans-Polyprenyl diphosphate + 4-Hydroxybenzoate <=> 4-Hydroxy-3-polyprenylbenzoate + Diphosphate (R05000, EC 2.5.1.39). Catalysed by 4-hydroxybenzoate polyprenyltransferase: U063_0068.
  4-Hydroxy-3-polyprenylbenzoate <=> 2-Polyprenylphenol. 2-Polyprenylphenol + CO2 <=> 4-Hydroxy-3-polyprenylbenzoate (R04985, EC 4.1.1.98). Catalysed by 4-hydroxy-3-polyprenylbenzoate decarboxylase: U063_1370; flavin prenyltransferase: U063_1498.
  2-Methoxy-6-all-trans-polyprenyl-1,4-benzoquinol <=> 5-Methoxy-2-methyl-3-(all-trans-polyprenyl)benzene-1,4-diol. S-Adenosyl-L-methionine + 2-Methoxy-6-all-trans-polyprenyl-1,4-benzoquinol <=> S-Adenosyl-L-homocysteine + 5-Methoxy-2-methyl-3-(all-trans-polyprenyl)benzene-1,4-diol (R09737, EC 2.1.1.201). Catalysed by demethylmenaquinone methyltransferase / 2-methoxy-6-polyprenyl-1,4-benzoquinol methylase: U063_1505.
  D-Mannose 6-phosphate <=> D-Mannose 1-phosphate (R01818, EC 5.4.2.8). Catalysed by phosphomannomutase / phosphoglucomutase: U063_0331.
  D-Mannose 1-phosphate <=> GDP-mannose. GTP + D-Mannose 1-phosphate <=> Diphosphate + GDP-mannose (R00885, EC 2.7.7.13). Catalysed by mannose-1-phosphate guanylyltransferase: U063_0043.
  Anthraniloyl-CoA <=> 2-Methylquinolin-4-ol. Anthraniloyl-CoA + 2 Malonyl-CoA <=> 2-Methylquinolin-4-ol + 3 CO2 + 3 CoA (R12049, EC 2.3.1.-). Catalysed by acyl carrier protein: U063_0866.
  Indoleglycerol phosphate <=> Indole. Indoleglycerol phosphate <=> Indole + D-Glyceraldehyde 3-phosphate (R02340, EC 4.2.1.20). Catalysed by tryptophan synthase alpha chain: U063_0329; tryptophan synthase beta chain: U063_0328.
  L-Methionine <=> S-Adenosyl-L-methionine. Orthophosphate + Diphosphate + S-Adenosyl-L-methionine <=> ATP + L-Methionine + H2O (R00177, EC 2.5.1.6). Catalysed by S-adenosylmethionine synthetase: U063_0537.
  Acetyl-CoA + Oxaloacetate <=> Citrate. Citrate + CoA <=> Acetyl-CoA + H2O + Oxaloacetate (R00351, EC 2.3.3.1). Catalysed by citrate synthase: U063_0027.
  Citrate <=> cis-Aconitate. Citrate <=> cis-Aconitate + H2O (R01325, EC 4.2.1.3). Catalysed by aconitate hydratase 2 / 2-methylisocitrate dehydratase: U063_1084.
  cis-Aconitate <=> Isocitrate. Isocitrate <=> cis-Aconitate + H2O (R01900, EC 4.2.1.3). Catalysed by aconitate hydratase 2 / 2-methylisocitrate dehydratase: U063_1084.
  Ammonia <=> L-Glutamine. ATP + L-Glutamate + Ammonia <=> ADP + Orthophosphate + L-Glutamine (R00253, EC 6.3.1.2). Catalysed by glutamine synthetase: U063_0820.
  L-Glutamine <=> Carbamoyl phosphate. 2 ATP + L-Glutamine + HCO3- + H2O <=> 2 ADP + Orthophosphate + L-Glutamate + Carbamoyl phosphate (R00575, EC 6.3.5.5). Catalysed by carbamoyl-phosphate synthase large subunit: U063_0757; carbamoyl-phosphate synthase small subunit: U063_0110.
  Chorismate <=> Prephenate (R01715, EC 5.4.99.5). Catalysed by chorismate mutase: U063_0631.
  Phenylpyruvate <=> L-Phenylalanine. L-Phenylalanine + 2-Oxoglutarate <=> Phenylpyruvate + L-Glutamate (R00694, EC 2.6.1.1). Catalysed by aspartate aminotransferase: U063_0977.
  trans,trans-Farnesyl diphosphate <=> di-trans,poly-cis-Undecaprenyl diphosphate. trans,trans-Farnesyl diphosphate + 8 Isopentenyl diphosphate <=> di-trans,poly-cis-Undecaprenyl diphosphate + 8 Diphosphate (R06447, EC 2.5.1.31). Catalysed by undecaprenyl diphosphate synthase: U063_0126.
